TBhypo3765 (celawson87/reverseEcology): Streptomycin biosynthesis
Organism: an organism or community that the file does not name
4 reactions and 4 genes.
The model file names no subsystems; reactions are grouped by the subsystem or pathway that their identifiers have in BiGG, VMH, KEGG or MetaCyc, so a group may be only a fragment of its pathway.

1. dTTP:alpha-D-glucose-1-phosphate thymidylyltransferase (rxn01675_c), EC 2.7.7.24
   Glucose-1-phosphate + TTP <=> PPi + dTDPglucose  (cytosol)
   Genes: TBhypo3765_CDS_2162

2. dTDPglucose 4,6-hydro-lyase (rxn01997_c), EC 4.2.1.46
   dTDPglucose => H2O + dTDP-4-oxo-6-deoxy-D-glucose  (cytosol)
   Genes: TBhypo3765_CDS_2499

3. dTDP-4-dehydro-6-deoxy-D-glucose 3,5-epimerase (rxn02000_c), EC 5.1.3.13
   dTDP-4-oxo-6-deoxy-D-glucose <=> dTDP-4-oxo-L-rhamnose  (cytosol)
   Genes: TBhypo3765_CDS_2284

4. dTDP-6-deoxy-L-mannose:NADP+ 4-oxidoreductase (rxn02003_c), EC 1.1.1.133
   NADP + dTDP-rhamnose <=> NADPH + H+ + dTDP-4-oxo-L-rhamnose  (cytosol)
   Genes: TBhypo3765_CDS_2500